A KEGG organism pathway
Organism: Acidovorax sp. JMULE5 (Prokaryotes > Bacteria > Betaproteobacteria > Acidovorax)
Genes are placed on KEGG's reference pathway by orthology. The organism may not use every step.
Only part of this genome's gene assignments is listed here.

Reactions:
- L-Glutamate => L-Glutamyl 5-phosphate. ATP + L-Glutamate <=> ADP + L-Glutamyl 5-phosphate (R00239, EC 2.7.2.11). Catalysed by glutamate 5-kinase: EXV95_22160.

The pathway described above: Carbapenem biosynthesis - Acidovorax sp. JMULE5
KEGG pathway aciv00332
Class: Metabolism > Biosynthesis of other secondary metabolites

Carbapenems are broad-spectrum beta-lactam antibiotics, which are often considered as the antibiotics of last resort. A naturally occurring carbapenem, thienamycin, was first discovered in Streptomyces cattleya. This diagram shows how a simple carbapenem, carbapenem-3-carboxylate, is synthesized from malonyl-CoA and pyrroline-5-carboxylate. For structurally complex carbapenems, such as thienamycin, olivanic acid, epi-thienamycin and carbapenems of the OA-6129 group, uncertainty remains about the mechanism and timing for the inversion of the C-5 carbapenam bridgehead, the desaturation of the C-2/C-3 bond and the attachment of the C-2 and C-6 side chains.
